AGORA2 Haemophilus influenzae NT127: Terpenoid backbone biosynthesis
Organism: Haemophilus influenzae NT127
14 reactions and 8 genes.
Reactions are grouped by the subsystem they have in other AGORA2 strains.

reaction | equation | compartment | EC | gene rule | PMID
DXPS: 1-deoxy-D-xylulose 5-phosphate synthase | Glyceraldehyde 3-phosphate + H+ + Pyruvate => CO2 + 1-deoxy-D-xylulose 5-phosphate | cytoplasm | 4.1.3.37 | 656913.3.1510.peg | -
DXPRIr: 1-deoxy-D-xylulose reductoisomerase, reversible | 1-deoxy-D-xylulose 5-phosphate + H+ + NADPH <=> 2-C-methyl-D-erythritol 4-phosphate + NADP+ | cytoplasm | 1.1.1.267 | HIAG_RS08675 | -
MEPCT: 2-C-methyl-D-erythritol 4-phosphate cytidylyltransferase | 2-C-methyl-D-erythritol 4-phosphate + CTP + H+ => 4-(cytidine 5-diphospho)-2-C-methyl-D-erythritol + Diphosphate | cytoplasm | 2.7.7.60 | HIAG_RS01990 | -
CDPMEK: 4-(cytidine 5-diphospho)-2-C-methyl-D-erythritol kinase | 4-(cytidine 5-diphospho)-2-C-methyl-D-erythritol + ATP => 2-phospho-4-(cytidine 5-diphospho)-2-C-methyl-D-erythritol + ADP + H+ | cytoplasm | 2.7.1.148 | HIAG_RS05930 | -
MECDPS: 2-C-methyl-D-erythritol 2,4-cyclodiphosphate synthase | 2-phospho-4-(cytidine 5-diphospho)-2-C-methyl-D-erythritol => 2-C-methyl-D-erythritol 2,4-cyclodiphosphate + CMP | cytoplasm | 4.6.1.12 | HIAG_RS01985 | -
MECDPDH2: 2C-methyl-D-erythritol 2,4 cyclodiphosphate dehydratase | 2-C-methyl-D-erythritol 2,4-cyclodiphosphate + NADH => 1-hydroxy-2-methyl-2-(E)-butenyl 4-diphosphate + H2O + NAD+ | cytoplasm | 1.17.7.1 | HIAG_RS04235 | -
DMPPS: 1-hydroxy-2-methyl-2-(E)-butenyl 4-diphosphate reductase (dmpp) | 1-hydroxy-2-methyl-2-(E)-butenyl 4-diphosphate + H+ + NADH => Dimethylallyl diphosphate + H2O + NAD+ | cytoplasm | 1.17.1.2 | HIAG_RS07270 | -
DMPPS2r: 4-hydroxy-3-methylbut-2-enyl diphosphate reductase (NADP), reversible | 1-hydroxy-2-methyl-2-(E)-butenyl 4-diphosphate + H+ + NADPH <=> Dimethylallyl diphosphate + H2O + NADP+ | cytoplasm | 1.17.1.2 | HIAG_RS07270 | -
IPDPS: 1-hydroxy-2-methyl-2-(E)-butenyl 4-diphosphate reductase (ipdp) | 1-hydroxy-2-methyl-2-(E)-butenyl 4-diphosphate + H+ + NADH => H2O + Isopentenyl diphosphate + NAD+ | cytoplasm | 1.17.1.2 | HIAG_RS07270 | -
GGTT: geranylgeranyltranstransferase | 2-trans,6-trans,10-trans-geranylgeranyl diphosphate(3-) + Isopentenyl diphosphate => all-trans-Pentaprenyl diphosphate + Diphosphate | cytoplasm | 2.5.1.81 | HIAG_RS08265 | -
PPTT: trans-pentaprenyltranstransferase | Isopentenyl diphosphate + all-trans-Pentaprenyl diphosphate => all-trans-Hexaprenyl diphosphate + Diphosphate | cytoplasm | 2.5.1.90 | HIAG_RS08265 | -
HEXTT: trans-hexaprenyltranstransferase | all-trans-Hexaprenyl diphosphate + Isopentenyl diphosphate => all-trans-Heptaprenyl diphosphate + Diphosphate | cytoplasm | 2.5.1.30 | HIAG_RS08265 | -
HETT: all-trans-Heptaprenyltransferase | all-trans-Heptaprenyl diphosphate + Isopentenyl diphosphate => all-trans-Octaprenyl diphosphate + Diphosphate | cytoplasm | 2.5.1.90 | HIAG_RS08265 | -
IPDPS2: isopentenyl-diphosphateNAD(P)+ oxidoreductase | 1-hydroxy-2-methyl-2-(E)-butenyl 4-diphosphate + H+ + NADPH => H2O + Isopentenyl diphosphate + NADP+ | cytoplasm | 1.17.1.2 | HIAG_RS07270 | -

Genes: HIAG_RS05930, HIAG_RS07270, HIAG_RS08675, 656913.3.1510.peg, HIAG_RS08265, HIAG_RS04235, HIAG_RS01985, HIAG_RS01990